Biosynthesis of cofactors - Pseudomonas graminis (part 1 of 2)
KEGG pathway pgg01240
Organism: Pseudomonas graminis (Prokaryotes > Bacteria > other Gammaproteobacteria > Pseudomonas)
Derived from the reference map by orthology, which does not show that the pathway is active here.
Class: Pathway map

Heme biosynthesis, plants and bacteria, glutamate => heme (module M00121, complete in this genome):
1) L-Glutamate => L-Glutamyl-tRNA(Glu). tRNA(Glu) + L-Glutamate + ATP <=> L-Glutamyl-tRNA(Glu) + Diphosphate + AMP (R05578, EC 6.1.1.17). Catalysed by glutamyl-tRNA synthetase: FX982_03451.
2) L-Glutamyl-tRNA(Glu) => (S)-4-Amino-5-oxopentanoate. L-Glutamyl-tRNA(Glu) + NADPH + H+ <=> (S)-4-Amino-5-oxopentanoate + tRNA(Glu) + NADP+ (R04109, EC 1.2.1.70). Catalysed by glutamyl-tRNA reductase: FX982_00793.
3) (S)-4-Amino-5-oxopentanoate => 5-Aminolevulinate. 5-Aminolevulinate <=> (S)-4-Amino-5-oxopentanoate (R02272, EC 5.4.3.8). Catalysed by glutamate-1-semialdehyde 2,1-aminomutase: FX982_00916.
4) 5-Aminolevulinate => Porphobilinogen. 2 5-Aminolevulinate <=> Porphobilinogen + 2 H2O (R00036, EC 4.2.1.24). Catalysed by porphobilinogen synthase: FX982_04204.
5) Porphobilinogen => Hydroxymethylbilane. 4 Porphobilinogen + H2O <=> Hydroxymethylbilane + 4 Ammonia (R00084, EC 2.5.1.61). Catalysed by hydroxymethylbilane synthase: FX982_01665.
6) Hydroxymethylbilane => Uroporphyrinogen III. Hydroxymethylbilane <=> Uroporphyrinogen III + H2O (R03165, EC 4.2.1.75). Catalysed by uroporphyrinogen-III synthase: FX982_01666.
7) Uroporphyrinogen III => Coproporphyrinogen III. Uroporphyrinogen III <=> Coproporphyrinogen III + 4 CO2 (R03197, EC 4.1.1.37). Catalysed by uroporphyrinogen decarboxylase: FX982_01903.
8) Coproporphyrinogen III => Protoporphyrinogen IX. Coproporphyrinogen III + Oxygen <=> Protoporphyrinogen IX + 2 CO2 + 2 H2O (R03220, EC 1.3.3.3). Catalysed by coproporphyrinogen III oxidase: FX982_01471. Alternatively: Coproporphyrinogen III + 2 S-Adenosyl-L-methionine <=> Protoporphyrinogen IX + 2 CO2 + 2 L-Methionine + 2 5'-Deoxyadenosine (R06895, EC 1.3.98.3). Catalysed by oxygen-independent coproporphyrinogen III oxidase: FX982_04713.
9) Protoporphyrinogen IX => Protoporphyrin. Protoporphyrinogen IX + 3 Acceptor <=> Protoporphyrin + 3 Reduced acceptor (R12605, EC 1.3.99.-). Catalysed by protoporphyrinogen IX oxidase: FX982_01072.
10) Protoporphyrin => Heme. Protoporphyrin + Fe2+ <=> Heme + 2 H+ (R00310, EC 4.98.1.1). Catalysed by protoporphyrin/coproporphyrin ferrochelatase: FX982_00780.

Cobalamin biosynthesis, cobyrinate a,c-diamide => cobalamin (module M00122, complete in this genome):
1) Cob(II)yrinate a,c diamide => Adenosyl cobyrinate a,c diamide. 2 ATP + 2 Cob(II)yrinate a,c diamide + [Reduced NADPH---hemoprotein reductase] <=> 2 Triphosphate + 2 Adenosyl cobyrinate a,c diamide + [Oxidized NADPH---hemoprotein reductase] (R12184, EC 2.5.1.17). Catalysed by cob(I)alamin adenosyltransferase: FX982_00559; cob(I)alamin adenosyltransferase: FX982_00181.
2) Adenosyl cobyrinate a,c diamide => Adenosyl cobyrinate hexaamide. Adenosyl cobyrinate a,c diamide + 4 L-Glutamine + 4 ATP + 4 H2O <=> Adenosyl cobyrinate hexaamide + 4 L-Glutamate + 4 Orthophosphate + 4 ADP (R05225, EC 6.3.5.10). Catalysed by adenosylcobyric acid synthase: FX982_00176.
3) Adenosyl cobyrinate hexaamide => Adenosyl cobinamide. ATP + Adenosyl cobyrinate hexaamide + (R)-1-Aminopropan-2-ol <=> ADP + Orthophosphate + Adenosyl cobinamide (R07302, EC 6.3.1.10). Catalysed by cobalamin biosynthesis protein CobC: FX982_00177; adenosylcobinamide-phosphate synthase: FX982_00178.
4) Adenosyl cobinamide => Adenosyl cobinamide phosphate. Adenosyl cobinamide + ATP <=> Adenosyl cobinamide phosphate + ADP (R05221, EC 2.7.1.156). Catalysed by adenosylcobinamide kinase / adenosylcobinamide-phosphate guanylyltransferase: FX982_00175. Alternatively: Adenosyl cobinamide + GTP <=> Adenosyl cobinamide phosphate + GDP (R06558, EC 2.7.1.156). Catalysed by adenosylcobinamide kinase / adenosylcobinamide-phosphate guanylyltransferase: FX982_00175.
* Alternative to steps 3-4: Adenosyl cobyrinate hexaamide => Adenosyl cobinamide phosphate. Adenosyl cobyrinate hexaamide + D-1-Aminopropan-2-ol O-phosphate + ATP <=> Adenosyl cobinamide phosphate + ADP + Orthophosphate (R06529, EC 6.3.1.10). Catalysed by cobalamin biosynthesis protein CobC: FX982_00177; adenosylcobinamide-phosphate synthase: FX982_00178.
5) Adenosyl cobinamide phosphate => Adenosine-GDP-cobinamide. Adenosyl cobinamide phosphate + GTP <=> Adenosine-GDP-cobinamide + Diphosphate (R05222, EC 2.7.7.62). Catalysed by adenosylcobinamide kinase / adenosylcobinamide-phosphate guanylyltransferase: FX982_00175.
6) New starting compound: Dimethylbenzimidazole => N1-(5-Phospho-alpha-D-ribosyl)-5,6-dimethylbenzimidazole. Nicotinate D-ribonucleotide + Dimethylbenzimidazole <=> Nicotinate + N1-(5-Phospho-alpha-D-ribosyl)-5,6-dimethylbenzimidazole + H+ (R04148, EC 2.4.2.21). Catalysed by nicotinate-nucleotide--dimethylbenzimidazole phosphoribosyltransferase: FX982_00174.
7) N1-(5-Phospho-alpha-D-ribosyl)-5,6-dimethylbenzimidazole => alpha-Ribazole. N1-(5-Phospho-alpha-D-ribosyl)-5,6-dimethylbenzimidazole + H2O <=> alpha-Ribazole + Orthophosphate (R04594, EC 3.1.3.73). Catalysed by alpha-ribazole phosphatase: FX982_00173.
8) Adenosine-GDP-cobinamide + alpha-Ribazole => Cobamide coenzyme. Cobamide coenzyme + GMP <=> Adenosine-GDP-cobinamide + alpha-Ribazole (R05223, EC 2.7.8.26). Catalysed by adenosylcobinamide-GDP ribazoletransferase: FX982_00172.

Pimeloyl-ACP biosynthesis, BioC-BioH pathway, malonyl-ACP => pimeloyl-ACP (module M00572, complete in this genome):
1) Malonyl-[acyl-carrier protein] => Malonyl-[acp] methyl ester. S-Adenosyl-L-methionine + Malonyl-[acyl-carrier protein] <=> S-Adenosyl-L-homocysteine + Malonyl-[acp] methyl ester (R09543, EC 2.1.1.197). Catalysed by malonyl-CoA O-methyltransferase: FX982_01148.
2) Malonyl-[acp] methyl ester => 3-Ketoglutaryl-[acp] methyl ester. Malonyl-[acp] methyl ester + Malonyl-[acyl-carrier protein] <=> 3-Ketoglutaryl-[acp] methyl ester + CO2 + Acyl-carrier protein (R10115, EC 2.3.1.179, 2.3.1.41). Catalysed by 3-oxoacyl-[acyl-carrier-protein] synthase I: FX982_01910, FX982_03519; 3-oxoacyl-[acyl-carrier-protein] synthase II: FX982_00024, FX982_00127, FX982_01907.
3) 3-Ketoglutaryl-[acp] methyl ester => 3-Hydroxyglutaryl-[acp] methyl ester. 3-Ketoglutaryl-[acp] methyl ester + NADPH + H+ <=> 3-Hydroxyglutaryl-[acp] methyl ester + NADP+ (R10116, EC 1.1.1.100). Catalysed by 3-oxoacyl-[acyl-carrier protein] reductase: FX982_00026, FX982_01325, FX982_01767, FX982_01908, FX982_02129, FX982_02905, FX982_03192, FX982_03556.
4) 3-Hydroxyglutaryl-[acp] methyl ester => Enoylglutaryl-[acp] methyl ester. 3-Hydroxyglutaryl-[acp] methyl ester <=> Enoylglutaryl-[acp] methyl ester + H2O (R10117, EC 4.2.1.59). Catalysed by 3-hydroxyacyl-[acyl-carrier-protein] dehydratase: FX982_02568.
5) Enoylglutaryl-[acp] methyl ester => Glutaryl-[acp] methyl ester. Enoylglutaryl-[acp] methyl ester + NADPH + H+ <=> Glutaryl-[acp] methyl ester + NADP+ (R10118, EC 1.3.1.10). Catalysed by enoyl-[acyl-carrier protein] reductase I: FX982_02880.
6) Glutaryl-[acp] methyl ester => 3-Ketopimeloyl-[acp] methyl ester. Glutaryl-[acp] methyl ester + Malonyl-[acyl-carrier protein] <=> 3-Ketopimeloyl-[acp] methyl ester + CO2 + Acyl-carrier protein (R10119, EC 2.3.1.179, 2.3.1.41). Catalysed by 3-oxoacyl-[acyl-carrier-protein] synthase I: FX982_01910, FX982_03519; 3-oxoacyl-[acyl-carrier-protein] synthase II: FX982_00024, FX982_00127, FX982_01907.
7) 3-Ketopimeloyl-[acp] methyl ester => 3-Hydroxypimeloyl-[acp] methyl ester. 3-Ketopimeloyl-[acp] methyl ester + NADPH + H+ <=> 3-Hydroxypimeloyl-[acp] methyl ester + NADP+ (R10120, EC 1.1.1.100). Catalysed by 3-oxoacyl-[acyl-carrier protein] reductase: FX982_00026, FX982_01325, FX982_01767, FX982_01908, FX982_02129, FX982_02905, FX982_03192, FX982_03556.
8) 3-Hydroxypimeloyl-[acp] methyl ester => Enoylpimeloyl-[acp] methyl ester. 3-Hydroxypimeloyl-[acp] methyl ester <=> Enoylpimeloyl-[acp] methyl ester + H2O (R10121, EC 4.2.1.59). Catalysed by 3-hydroxyacyl-[acyl-carrier-protein] dehydratase: FX982_02568.
9) Enoylpimeloyl-[acp] methyl ester => Pimeloyl-[acyl-carrier protein] methyl ester. Enoylpimeloyl-[acp] methyl ester + NADPH + H+ <=> Pimeloyl-[acyl-carrier protein] methyl ester + NADP+ (R10122, EC 1.3.1.10). Catalysed by enoyl-[acyl-carrier protein] reductase I: FX982_02880.
10) Pimeloyl-[acyl-carrier protein] methyl ester => Pimeloyl-[acyl-carrier protein]. Pimeloyl-[acyl-carrier protein] methyl ester + H2O <=> Pimeloyl-[acyl-carrier protein] + Methanol (R09725, EC 3.1.1.85). Catalysed by pimeloyl-[acyl-carrier protein] methyl ester esterase: FX982_01149.

Riboflavin biosynthesis, plants and bacteria, GTP => riboflavin/FMN/FAD (module M00125, complete in this genome):
1) GTP => 2,5-Diamino-6-(5-phospho-D-ribosylamino)pyrimidin-4(3H)-one. GTP + 4 H2O <=> Formate + 2,5-Diamino-6-(5-phospho-D-ribosylamino)pyrimidin-4(3H)-one + 2 Orthophosphate (R00425, EC 3.5.4.25). Catalysed by GTP cyclohydrolase II: FX982_00987; 3,4-dihydroxy 2-butanone 4-phosphate synthase / GTP cyclohydrolase II: FX982_00993.
2) 2,5-Diamino-6-(5-phospho-D-ribosylamino)pyrimidin-4(3H)-one => 5-Amino-6-(5'-phosphoribosylamino)uracil. 2,5-Diamino-6-(5-phospho-D-ribosylamino)pyrimidin-4(3H)-one + H2O <=> 5-Amino-6-(5'-phosphoribosylamino)uracil + Ammonia (R03459, EC 3.5.4.26). Catalysed by diaminohydroxyphosphoribosylaminopyrimidine deaminase / 5-amino-6-(5-phosphoribosylamino)uracil reductase: FX982_00995.
3) 5-Amino-6-(5'-phosphoribosylamino)uracil => 5-Amino-6-(5'-phospho-D-ribitylamino)uracil. 5-Amino-6-(5'-phospho-D-ribitylamino)uracil + NADP+ <=> 5-Amino-6-(5'-phosphoribosylamino)uracil + NADPH + H+ (R03458, EC 1.1.1.193). Catalysed by diaminohydroxyphosphoribosylaminopyrimidine deaminase / 5-amino-6-(5-phosphoribosylamino)uracil reductase: FX982_00995.
4) 5-Amino-6-(5'-phospho-D-ribitylamino)uracil => 5-Amino-6-(1-D-ribitylamino)uracil. 5-Amino-6-(5'-phospho-D-ribitylamino)uracil + H2O <=> 5-Amino-6-(1-D-ribitylamino)uracil + Orthophosphate (R07280, EC 3.1.3.104). Catalysed by FMN hydrolase / 5-amino-6-(5-phospho-D-ribitylamino)uracil phosphatase: FX982_01652.
5) New starting compound: D-Ribulose 5-phosphate => L-3,4-Dihydroxybutan-2-one 4-phosphate. D-Ribulose 5-phosphate <=> L-3,4-Dihydroxybutan-2-one 4-phosphate + Formate (R07281, EC 4.1.99.12). Catalysed by 3,4-dihydroxy 2-butanone 4-phosphate synthase / GTP cyclohydrolase II: FX982_00993.
6) 5-Amino-6-(1-D-ribitylamino)uracil + L-3,4-Dihydroxybutan-2-one 4-phosphate => 6,7-Dimethyl-8-(D-ribityl)lumazine. 5-Amino-6-(1-D-ribitylamino)uracil + L-3,4-Dihydroxybutan-2-one 4-phosphate <=> 6,7-Dimethyl-8-(D-ribityl)lumazine + 2 H2O + Orthophosphate (R04457, EC 2.5.1.78). Catalysed by 6,7-dimethyl-8-ribityllumazine synthase: FX982_00992, FX982_02804.
7) 6,7-Dimethyl-8-(D-ribityl)lumazine => Riboflavin. 2 6,7-Dimethyl-8-(D-ribityl)lumazine <=> Riboflavin + 5-Amino-6-(1-D-ribitylamino)uracil (R00066, EC 2.5.1.9). Catalysed by riboflavin synthase: FX982_00994.
8) Riboflavin => FMN. ATP + Riboflavin <=> ADP + FMN (R00549, EC 2.7.1.26). Catalysed by riboflavin kinase / FMN adenylyltransferase: FX982_02151.
9) FMN => FAD. ATP + FMN <=> Diphosphate + FAD (R00161, EC 2.7.7.2). Catalysed by riboflavin kinase / FMN adenylyltransferase: FX982_02151.

Ubiquinone biosynthesis, prokaryotes, chorismate (+ polyprenyl-PP) => ubiquinol (module M00117, complete in this genome):
1) Chorismate <=> 4-Hydroxybenzoate. 4-Hydroxybenzoate + Pyruvate <=> Chorismate (R01302, EC 4.1.3.40). Catalysed by chorismate lyase: FX982_01591.
2) 4-Hydroxybenzoate + all-trans-Polyprenyl diphosphate => 4-Hydroxy-3-polyprenylbenzoate. all-trans-Polyprenyl diphosphate + 4-Hydroxybenzoate <=> 4-Hydroxy-3-polyprenylbenzoate + Diphosphate (R05000, EC 2.5.1.39). Catalysed by 4-hydroxybenzoate polyprenyltransferase: FX982_01590.
3) 4-Hydroxy-3-polyprenylbenzoate => 2-Polyprenylphenol. 2-Polyprenylphenol + CO2 <=> 4-Hydroxy-3-polyprenylbenzoate (R04985, EC 4.1.1.98). Catalysed by 4-hydroxy-3-polyprenylbenzoate decarboxylase: FX982_01690; flavin prenyltransferase: FX982_00953.
4) 2-Polyprenylphenol => 2-Polyprenyl-6-hydroxyphenol. 2-Polyprenylphenol + NADPH + H+ + Oxygen <=> 2-Polyprenyl-6-hydroxyphenol + NADP+ + H2O (R08768, EC 1.14.13.240). Catalysed by 2-polyprenylphenol 6-hydroxylase: FX982_01709.
5) 2-Polyprenyl-6-hydroxyphenol => 2-Polyprenyl-6-methoxyphenol. 2-Polyprenyl-6-hydroxyphenol + S-Adenosyl-L-methionine <=> 2-Polyprenyl-6-methoxyphenol + S-Adenosyl-L-homocysteine (R08769, EC 2.1.1.222). Catalysed by 2-polyprenyl-6-hydroxyphenyl methylase / 3-demethylubiquinone-9 3-methyltransferase: FX982_00145.
6) 2-Polyprenyl-6-methoxyphenol => 2-Methoxy-6-all-trans-polyprenyl-1,4-benzoquinol. 2-Polyprenyl-6-methoxyphenol + Oxygen <=> 2-Methoxy-6-all-trans-polyprenyl-1,4-benzoquinol + H2O (R12658, EC 1.14.13.-). Catalysed by 2-octaprenyl-6-methoxyphenol hydroxylase: FX982_01708.
7) 2-Methoxy-6-all-trans-polyprenyl-1,4-benzoquinol => 5-Methoxy-2-methyl-3-(all-trans-polyprenyl)benzene-1,4-diol. S-Adenosyl-L-methionine + 2-Methoxy-6-all-trans-polyprenyl-1,4-benzoquinol <=> S-Adenosyl-L-homocysteine + 5-Methoxy-2-methyl-3-(all-trans-polyprenyl)benzene-1,4-diol (R09737, EC 2.1.1.201). Catalysed by demethylmenaquinone methyltransferase / 2-methoxy-6-polyprenyl-1,4-benzoquinol methylase: FX982_01881.
8) 5-Methoxy-2-methyl-3-(all-trans-polyprenyl)benzene-1,4-diol => 3-Demethylubiquinol. 5-Methoxy-2-methyl-3-(all-trans-polyprenyl)benzene-1,4-diol + Reduced acceptor + Oxygen <=> 3-Demethylubiquinol + Acceptor + H2O (R12067, EC 1.14.99.60). Catalysed by 3-demethoxyubiquinol 3-hydroxylase: FX982_01076.
9) 3-Demethylubiquinol => Ubiquinol. S-Adenosyl-L-methionine + 3-Demethylubiquinol <=> S-Adenosyl-L-homocysteine + Ubiquinol (R12657, EC 2.1.1.64). Catalysed by 2-polyprenyl-6-hydroxyphenyl methylase / 3-demethylubiquinone-9 3-methyltransferase: FX982_00145.

Siroheme biosynthesis, glutamyl-tRNA => siroheme (module M00846, complete in this genome):
1) L-Glutamyl-tRNA(Glu) => (S)-4-Amino-5-oxopentanoate. Reaction R04109 (FX982_00793), as in step 2 of module M00121.
2) (S)-4-Amino-5-oxopentanoate => 5-Aminolevulinate. Reaction R02272 (FX982_00916), as in step 3 of module M00121.
3) 5-Aminolevulinate => Porphobilinogen. Reaction R00036 (FX982_04204), as in step 4 of module M00121.
4) Porphobilinogen => Hydroxymethylbilane. Reaction R00084 (FX982_01665), as in step 5 of module M00121.
5) Hydroxymethylbilane => Uroporphyrinogen III. Reaction R03165 (FX982_01666), as in step 6 of module M00121.
6) Uroporphyrinogen III => Precorrin 2. 2 S-Adenosyl-L-methionine + Uroporphyrinogen III <=> 2 S-Adenosyl-L-homocysteine + Precorrin 2 (R03194, EC 2.1.1.107). Catalysed by uroporphyrin-III C-methyltransferase / precorrin-2 dehydrogenase / sirohydrochlorin ferrochelatase: FX982_03040; uroporphyrin-III C-methyltransferase: FX982_01667.
7) Precorrin 2 => Sirohydrochlorin. Precorrin 2 + NAD+ <=> Sirohydrochlorin + NADH + H+ (R03947, EC 1.3.1.76). Catalysed by uroporphyrin-III C-methyltransferase / precorrin-2 dehydrogenase / sirohydrochlorin ferrochelatase: FX982_03040.
8) Sirohydrochlorin => Siroheme. Siroheme + 2 H+ <=> Fe2+ + Sirohydrochlorin (R02864, EC 4.99.1.4). Catalysed by uroporphyrin-III C-methyltransferase / precorrin-2 dehydrogenase / sirohydrochlorin ferrochelatase: FX982_03040.

Tetrahydrofolate biosynthesis, GTP => THF (module M00126, complete in this genome):
1) GTP => Formamidopyrimidine nucleoside triphosphate. GTP + H2O <=> Formamidopyrimidine nucleoside triphosphate (R00428, EC 3.5.4.16). Catalysed by GTP cyclohydrolase IA: FX982_00728, FX982_03153.
2) Formamidopyrimidine nucleoside triphosphate => 2,5-Diaminopyrimidine nucleoside triphosphate. Formamidopyrimidine nucleoside triphosphate + H2O <=> 2,5-Diaminopyrimidine nucleoside triphosphate + Formate (R05046, EC 3.5.4.16). Catalysed by GTP cyclohydrolase IA: FX982_00728, FX982_03153.
3) 2,5-Diaminopyrimidine nucleoside triphosphate <=> 2,5-Diamino-6-(5'-triphosphoryl-3',4'-trihydroxy-2'-oxopentyl)-amino-4-oxopyrimidine (R05048, EC 3.5.4.16). Catalysed by GTP cyclohydrolase IA: FX982_00728, FX982_03153.
4) 2,5-Diamino-6-(5'-triphosphoryl-3',4'-trihydroxy-2'-oxopentyl)-amino-4-oxopyrimidine => 7,8-Dihydroneopterin 3'-triphosphate. 7,8-Dihydroneopterin 3'-triphosphate + H2O <=> 2,5-Diamino-6-(5'-triphosphoryl-3',4'-trihydroxy-2'-oxopentyl)-amino-4-oxopyrimidine (R04639, EC 3.5.4.16). Catalysed by GTP cyclohydrolase IA: FX982_00728, FX982_03153.
5) 7,8-Dihydroneopterin 3'-triphosphate => Dihydroneopterin phosphate. Reaction R04638. No gene is listed for this step.
6) Dihydroneopterin phosphate => 7,8-Dihydroneopterin. Reaction R04621. No gene is listed for this step.
* Alternative to steps 5-6: 7,8-Dihydroneopterin 3'-triphosphate => 7,8-Dihydroneopterin. 7,8-Dihydroneopterin 3'-triphosphate + 3 H2O <=> 7,8-Dihydroneopterin + 3 Orthophosphate (R04620, EC 3.1.3.1). Catalysed by alkaline phosphatase D: FX982_02381.
7) 7,8-Dihydroneopterin => 6-(Hydroxymethyl)-7,8-dihydropterin. 7,8-Dihydroneopterin <=> Glycolaldehyde + 6-(Hydroxymethyl)-7,8-dihydropterin (R03504, EC 4.1.2.25). Catalysed by 7,8-dihydroneopterin aldolase/epimerase/oxygenase: FX982_01114.
8) 6-(Hydroxymethyl)-7,8-dihydropterin => 6-Hydroxymethyl-7,8-dihydropterin diphosphate. ATP + 6-(Hydroxymethyl)-7,8-dihydropterin <=> AMP + 6-Hydroxymethyl-7,8-dihydropterin diphosphate (R03503, EC 2.7.6.3). Catalysed by 2-amino-4-hydroxy-6-hydroxymethyldihydropteridine diphosphokinase: FX982_00855, FX982_01113.
9) From the product of step 7: 6-(Hydroxymethyl)-7,8-dihydropterin => Dihydropteroate. 6-(Hydroxymethyl)-7,8-dihydropterin + 4-Aminobenzoate <=> Dihydropteroate + H2O (R03066, EC 2.5.1.15). Catalysed by dihydropteroate synthase: FX982_02235.
10) From the product of step 8: 6-Hydroxymethyl-7,8-dihydropterin diphosphate => Dihydropteroate. 6-Hydroxymethyl-7,8-dihydropterin diphosphate + 4-Aminobenzoate <=> Diphosphate + Dihydropteroate (R03067, EC 2.5.1.15). Catalysed by dihydropteroate synthase: FX982_02235.
11) Dihydropteroate => Dihydrofolate. ATP + Dihydropteroate + L-Glutamate <=> ADP + Orthophosphate + Dihydrofolate (R02237, EC 6.3.2.12, 6.3.2.17). Catalysed by dihydrofolate synthase / folylpolyglutamate synthase: FX982_00009.
12) Dihydrofolate <=> Tetrahydrofolate. Tetrahydrofolate + NAD+ <=> Dihydrofolate + NADH + H+ (R00936, EC 1.5.1.3). Catalysed by dihydrofolate reductase: FX982_01311. Alternatively: Tetrahydrofolate + NADP+ <=> Dihydrofolate + NADPH + H+ (R00939, EC 1.5.1.3). Catalysed by dihydrofolate reductase: FX982_01311.

Pyridoxal phosphate biosynthesis, erythrose-4P => pyridoxal-P (module M00124, complete in this genome):
1) D-Erythrose 4-phosphate <=> 4-Phospho-D-erythronate. D-Erythrose 4-phosphate + NAD+ + H2O <=> 4-Phospho-D-erythronate + NADH + H+ (R01825, EC 1.2.1.72). Catalysed by D-erythrose 4-phosphate dehydrogenase: FX982_01210.
2) 4-Phospho-D-erythronate <=> 2-Oxo-3-hydroxy-4-phosphobutanoate. 4-Phospho-D-erythronate + NAD+ <=> 2-Oxo-3-hydroxy-4-phosphobutanoate + NADH + H+ (R04210, EC 1.1.1.290). Catalysed by erythronate-4-phosphate dehydrogenase: FX982_02951.
3) 2-Oxo-3-hydroxy-4-phosphobutanoate <=> O-Phospho-4-hydroxy-L-threonine. O-Phospho-4-hydroxy-L-threonine + 2-Oxoglutarate <=> 2-Oxo-3-hydroxy-4-phosphobutanoate + L-Glutamate (R05085, EC 2.6.1.52). Catalysed by phosphoserine aminotransferase: FX982_00141.
4) O-Phospho-4-hydroxy-L-threonine => 2-Amino-3-oxo-4-phosphonooxybutyrate. O-Phospho-4-hydroxy-L-threonine + NAD+ <=> 2-Amino-3-oxo-4-phosphonooxybutyrate + NADH + H+ (R05681, EC 1.1.1.262). Catalysed by 4-hydroxythreonine-4-phosphate dehydrogenase: FX982_01104.
5) 2-Amino-3-oxo-4-phosphonooxybutyrate => 3-Amino-2-oxopropyl phosphate. 2-Amino-3-oxo-4-phosphonooxybutyrate <=> 3-Amino-2-oxopropyl phosphate + CO2 (R07406, EC 1.1.1.262). Catalysed by 4-hydroxythreonine-4-phosphate dehydrogenase: FX982_01104.
6) 3-Amino-2-oxopropyl phosphate => Pyridoxine phosphate. 3-Amino-2-oxopropyl phosphate + 1-Deoxy-D-xylulose 5-phosphate <=> Pyridoxine phosphate + Orthophosphate + 2 H2O (R05838, EC 2.6.99.2). Catalysed by pyridoxine 5-phosphate synthase: FX982_00421.
7) Pyridoxine phosphate => Pyridoxal phosphate. Pyridoxine phosphate + Oxygen <=> Hydrogen peroxide + Pyridoxal phosphate (R00278, EC 1.4.3.5). Catalysed by pyridoxamine 5'-phosphate oxidase: FX982_00328.

Pyrimidine ribonucleotide biosynthesis, UMP => UDP/UTP,CDP/CTP (module M00052, complete in this genome):
1) UMP <=> UDP. ATP + UMP <=> ADP + UDP (R00158, EC 2.7.4.22). Catalysed by uridylate kinase: FX982_02559.
2) UDP <=> UTP. ATP + UDP <=> ADP + UTP (R00156, EC 2.7.4.6). Catalysed by nucleoside-diphosphate kinase: FX982_02457.
3) UTP => CTP. ATP + UTP + Ammonia <=> ADP + Orthophosphate + CTP (R00571, EC 6.3.4.2). Catalysed by CTP synthase: FX982_02575. Alternatively: ATP + UTP + L-Glutamine + H2O <=> ADP + Orthophosphate + CTP + L-Glutamate (R00573, EC 6.3.4.2). Catalysed by CTP synthase: FX982_02575.
4) CTP <=> CDP. ATP + CDP <=> ADP + CTP (R00570, EC 2.7.4.6). Catalysed by nucleoside-diphosphate kinase: FX982_02457.

NAD biosynthesis, aspartate => quinolinate => NAD (module M00115, complete in this genome):
1) L-Aspartate => Iminoaspartate. L-Aspartate + Oxygen <=> Iminoaspartate + Hydrogen peroxide (R00481, EC 1.4.3.16). Catalysed by L-aspartate oxidase: FX982_00432.
2) Iminoaspartate => Quinolinate. Quinolinate + 2 H2O + Orthophosphate <=> Iminoaspartate + Glycerone phosphate (R04292, EC 2.5.1.72). Catalysed by quinolinate synthase: FX982_02649.
3) Quinolinate => Nicotinate D-ribonucleotide. Nicotinate D-ribonucleotide + Diphosphate + CO2 <=> Quinolinate + 5-Phospho-alpha-D-ribose 1-diphosphate (R03348, EC 2.4.2.19). Catalysed by nicotinate-nucleotide pyrophosphorylase (carboxylating): FX982_02199.
4) Nicotinate D-ribonucleotide => Deamino-NAD+. ATP + Nicotinate D-ribonucleotide <=> Diphosphate + Deamino-NAD+ (R03005, EC 2.7.7.18). Catalysed by nicotinate-nucleotide adenylyltransferase: FX982_00942.
5) Deamino-NAD+ => NAD+. ATP + Deamino-NAD+ + Ammonia <=> AMP + Diphosphate + NAD+ (R00189, EC 6.3.1.5). Catalysed by NAD+ synthase: FX982_02045.

Coenzyme A biosynthesis, pantothenate => CoA (module M00120, complete in this genome):
1) Pantothenate => D-4'-Phosphopantothenate. ATP + Pantothenate <=> ADP + D-4'-Phosphopantothenate (R03018, EC 2.7.1.33). Catalysed by type I pantothenate kinase: FX982_04724.
2) D-4'-Phosphopantothenate => (R)-4'-Phosphopantothenoyl-L-cysteine. CTP + D-4'-Phosphopantothenate + L-Cysteine <=> CMP + Diphosphate + (R)-4'-Phosphopantothenoyl-L-cysteine (R04231, EC 6.3.2.5). Catalysed by phosphopantothenoylcysteine decarboxylase / phosphopantothenate---cysteine ligase: FX982_01618.
3) (R)-4'-Phosphopantothenoyl-L-cysteine => Pantetheine 4'-phosphate. (R)-4'-Phosphopantothenoyl-L-cysteine <=> Pantetheine 4'-phosphate + CO2 (R03269, EC 4.1.1.36). Catalysed by phosphopantothenoylcysteine decarboxylase / phosphopantothenate---cysteine ligase: FX982_01618.
4) Pantetheine 4'-phosphate => Dephospho-CoA. ATP + Pantetheine 4'-phosphate <=> Diphosphate + Dephospho-CoA (R03035, EC 2.7.7.3). Catalysed by pantetheine-phosphate adenylyltransferase: FX982_01299.
5) Dephospho-CoA => CoA. ATP + Dephospho-CoA <=> ADP + CoA (R00130, EC 2.7.1.24). Catalysed by dephospho-CoA kinase: FX982_02192.

Biotin biosynthesis, pimeloyl-ACP/CoA => biotin (module M00123, complete in this genome):
1) Pimeloyl-[acyl-carrier protein] => 8-Amino-7-oxononanoate. Pimeloyl-[acyl-carrier protein] + L-Alanine <=> 8-Amino-7-oxononanoate + Acyl-carrier protein + CO2 (R10124, EC 2.3.1.47). Catalysed by 8-amino-7-oxononanoate synthase: FX982_01150.
2) New starting compound: Pimeloyl-CoA => 8-Amino-7-oxononanoate. Pimeloyl-CoA + L-Alanine <=> 8-Amino-7-oxononanoate + CoA + CO2 (R03210, EC 2.3.1.47). Catalysed by 8-amino-7-oxononanoate synthase: FX982_01150.
3) 8-Amino-7-oxononanoate => 7,8-Diaminononanoate. S-Adenosyl-L-methionine + 8-Amino-7-oxononanoate <=> S-Adenosyl-4-methylthio-2-oxobutanoate + 7,8-Diaminononanoate (R03231, EC 2.6.1.62). Catalysed by adenosylmethionine---8-amino-7-oxononanoate aminotransferase: FX982_01232.
4) 7,8-Diaminononanoate => Dethiobiotin. ATP + 7,8-Diaminononanoate + CO2 <=> ADP + Orthophosphate + Dethiobiotin (R03182, EC 6.3.3.3). Catalysed by dethiobiotin synthetase: FX982_01147.
